iLB1025 (pwendering/respiration_modelling): Cofactor biosynthesis: Carnitine biosynthesis
Organism: an organism or community that the file does not name
5 reactions and 4 genes.
The model file names no subsystems; reactions are grouped by the subsystem or pathway that their identifiers have in BiGG, VMH, KEGG or MetaCyc, so a group may be only a fragment of its pathway.

1. Trimethyl lysine methyltransferase
   3 S-Adenosyl-L-methionine + L-Lysine => 3 S-Adenosyl-L-homocysteine + 3 H+ + N6,N6,N6-Trimethyl-L-lysine  (cytoplasm)

2. Trimethyl lysine dioxygenase
   2-Oxoglutarate + Oxygen + N6,N6,N6-Trimethyl-L-lysine => 3-Hydroxy-N6,N6,N6-trimethyl-L-lysine + CO2 + Succinate  (mitochondrion)
   Genes: 303045

3. 3-hydroxy-trimethyl lysine aldolase
   3-Hydroxy-N6,N6,N6-trimethyl-L-lysine => 4-Trimethylammoniobutanal + Glycine  (mitochondrion)
   Genes: 307179

4. Trimethylammoniobutanal dehydrogenase
   4-Trimethylammoniobutanal + H2O + NAD+ => Gamma-Butyrobetaine + 2 H+ + NADH  (mitochondrion)
   Genes: 309080

5. Gamma-butyrobetaine dioxygenase
   2-Oxoglutarate + Gamma-Butyrobetaine + Oxygen => CO2 + L-Carnitine + Succinate  (mitochondrion)
   Genes: 305305